One subsystem of 29466.0 (lanl/friendlyNets), a genome-scale metabolic model of Veillonella parvula: 18 reactions and 16 genes.
The model file names no subsystems; reactions are grouped by the subsystem or pathway that their identifiers have in BiGG, VMH, KEGG or MetaCyc, so a group may be only a fragment of its pathway.

- Shikimate + ATP => 3-phosphoshikimate + ADP + H+ in the cytosol. ATP:shikimate 3-phosphotransferase (EC 2.7.1.71), encoded by WP_004693019.1 or WP_077707673.1 or WP_077708500.1.
- Phosphoenolpyruvate + 3-phosphoshikimate <=> Phosphate + 5-O--1-Carboxyvinyl-3-phosphoshikimate in the cytosol. Phosphoenolpyruvate:3-phosphoshikimate 5-O-(1-carboxyvinyl)-transferase (EC 2.5.1.19), encoded by WP_077707670.1.
- 5-O--1-Carboxyvinyl-3-phosphoshikimate => Phosphate + Chorismate in the cytosol. 5-O-(1-Carboxyvinyl)-3-phosphoshikimate phosphate-lyase (chorismate-forming) (EC 4.2.3.5), encoded by WP_077707671.1.
- L-Glutamine + Chorismate => Anthranilate + Pyruvate + L-Glutamate + H+ in the cytosol. Chorismate pyruvate-lyase (amino-accepting) (EC 4.1.3.27), encoded by WP_077707976.1 and WP_077707977.1.
- Anthranilate + PRPP => PPi + H+ + N-5-phosphoribosyl-anthranilate in the cytosol. N-(5-Phospho-D-ribosyl)anthranilate:pyrophosphate phosphoribosyl-transferase (EC 2.4.2.18), encoded by WP_077707978.1.
- N-5-phosphoribosyl-anthranilate <=> 1-(2-carboxyphenylamino)-1-deoxyribulose 5-phosphate in the cytosol. N-(5-Phospho-beta-D-ribosyl)anthranilate ketol-isomerase (EC 5.3.1.24), encoded by WP_077707979.1.
- H+ + 1-(2-carboxyphenylamino)-1-deoxyribulose 5-phosphate => H2O + CO2 + Indoleglycerol phosphate in the cytosol. 1-(2-Carboxyphenylamino)-1-deoxy-D-ribulose-5-phosphate carboxy-lyase(cyclizing) (EC 4.1.1.48), encoded by WP_077707979.1.
- Indoleglycerol phosphate <=> Glyceraldehyde3-phosphate + indol in the cytosol. (1S,2R)-1-C-(indol-3-yl)glycerol 3-phosphate D-glyceraldehyde-3-phosphate-lyase (EC 4.1.2.8, 4.2.1.20), encoded by WP_077707980.1 and WP_077707981.1.
- L-Serine + indol => L-Tryptophan + H2O in the cytosol. L-serine hydro-lyase (adding indole; L-tryptophan-forming) (EC 4.2.1.122, 4.2.1.20), encoded by WP_077707980.1 and WP_077707981.1.
- Chorismate => Prephenate in the cytosol. Chorismate pyruvatemutase (EC 5.4.99.5), encoded by WP_077707672.1 or WP_004693019.1 or WP_077707672.1.
- Prephenate + NAD => p-hydroxyphenylpyruvate + NADH + CO2 in the cytosol. Prephenate:NAD+ oxidoreductase(decarboxylating) (EC 1.3.1.12), encoded by WP_008602533.1 or WP_077707670.1.
- NADP + Prephenate => NADPH + CO2 + p-hydroxyphenylpyruvate in the cytosol. Prephenate:NADP+ oxidoreductase(decarboxylating) (EC 1.3.1.13), encoded by WP_008602533.1.
- H+ + Prephenate => Phenylpyruvate + H2O + CO2 in the cytosol. prephenate hydro-lyase (decarboxylating; phenylpyruvate-forming) (EC 4.2.1.51, 4.2.1.91), encoded by WP_077707672.1 or WP_004693019.1 or WP_077707672.1.
- NH3 + Chorismate => H2O + Pyruvate + H+ + Anthranilate in the cytosol. chorismate pyruvate-lyase (amino-accepting; anthranilate-forming) (EC 4.1.3.27), encoded by WP_077707976.1 and WP_077707977.1.
- NADP + Shikimate <=> 3-Dehydroshikimate + NADPH + H+ in the cytosol. Shikimate:NADP+ 3-oxidoreductase (EC 1.1.1.25, 1.1.1.282), encoded by WP_077707673.1.
- H2O + Phosphoenolpyruvate + D-Erythrose4-phosphate => Phosphate + DAHP in the cytosol. Phosphoenolpyruvate:D-erythrose-4-phosphate C-(1-carboxyvinyl)transferase (phosphate hydrolysing, 2-carboxy-2-oxoethyl-forming) (EC 2.5.1.54, 4.1.2.15), encoded by WP_077707668.1.
- DAHP => 5-Dehydroquinate + Phosphate in the cytosol. 2-Dehydro-3-deoxy-D-arabino-heptonate 7-phosphate phosphate-lyase (cyclyzing) (EC 4.2.3.4), encoded by WP_077707669.1.
- 5-Dehydroquinate => H2O + 3-Dehydroshikimate in the cytosol. 3-Dehydroquinate hydro-lyase (EC 4.2.1.10), encoded by WP_077707674.1.

Genes: WP_077707980.1, WP_077707981.1, WP_004693019.1, WP_077707673.1, WP_077708500.1, WP_008602533.1, WP_077707670.1, WP_077707669.1, WP_077707976.1, WP_077707977.1, WP_077707672.1, WP_077707671.1, WP_077707979.1, WP_077707978.1, WP_077707674.1, WP_077707668.1

Subsystem: Phenylalanine, tyrosine and tryptophan biosynthesis